One subsystem of 400673.7 (emmamglass/PATHGENN), a genome-scale metabolic model of Legionella pneumophila str. Corby: 11 reactions and 15 genes.
The model file names no subsystems; reactions are grouped by the subsystem or pathway that their identifiers have in BiGG, VMH, KEGG or MetaCyc, so a group may be only a fragment of its pathway.
Identifiers like lpc:LPC_2770 are KEGG genes, often of other species, which seem to stand in for this genome's matching genes.

1. 2-Oxoadipate Dehydrogenase Complex, EC 1.2.4.2, 1.8.1.4, 2.3.1.61
   2-Oxoadipate + NAD + CoA ⇌ Glutaryl-CoA + NADH + CO2  (cytosol)
   Genes: lpc:LPC_2770

2. 3-Indoleacetonitrile aminohydrolase, EC 3.5.5.1
   3-Indoleacetonitrile + 2 H2O ⇌ Indoleacetate + NH3  (cytosol)
   Genes: dar:Daro_3329

3. Indole-3-acetaldehyde:NAD+ oxidoreductase, EC 1.2.1.3
   Indoleacetaldehyde + H2O + NAD ⇌ NADH + 2 H+ + Indoleacetate  (cytosol)
   Genes: bxe:Bxe_A0172 or lpf:lpl1304

4. Hydorogen-peroxide:hydrogen-peroxide oxidoreductase, EC 1.11.1.21, 1.11.1.6
   2 3-Hydroxyanthranilate + 4 O2 → 2 O2- + Cinnavalininate + 2 H2O2 + 2 H+  (cytosol)
   Genes: rsa:RSal33209_0845 or lpc:LPC_0271 or lpc:LPC_2090

5. 2-Aminomuconate Aminohydrolase, EC 3.5.99.5
   o-Aminomuconate + H2O → 4-Oxalocrotonate + NH3  (cytosol)
   Genes: xba:C7S18_00565

6. Indole Acetamide Hydrolase, EC 3.5.1.4
   Indole-3-acetamide + H2O → NH3 + Indoleacetate  (cytosol)
   Genes: lpc:LPC_1824 or lagg:B0E33_10030 or vei:Veis_0353 or lpc:LPC_3137

7. Arylformamidase, EC 3.5.1.9
   N-Formylkynurenine + H2O ⇌ Formate + H+ + L-Kynurenine  (cytosol)
   Genes: nbv:T478_1476 or gfe:Gferi_13145

8. Aryl-formylamine amidohydrolase, EC 3.5.1.9
   5-Hydroxy-N-formylkynurenine + H2O ⇌ 5-Hydroxykynurenine + Formate + H+  (cytosol)
   Genes: nbv:T478_1476 or gfe:Gferi_13145

9. N-Formylanthranilate amidohydrolase, EC 3.5.1.9
   Formylanthranilate + H2O ⇌ Formate + H+ + Anthranilate  (cytosol)
   Genes: nbv:T478_1476 or gfe:Gferi_13145

10. L-Kynurenine,NADPH:oxygen oxidoreductase (3-hydroxylating), EC 1.14.13.9
   L-Kynurenine + NADPH + O2 + H+ → 3-Hydroxy-L-kynurenine + H2O + NADP  (cytosol)
   Genes: lpc:LPC_2401

11. 5-Hydroxyindoleacetaldehyde:NAD+ oxidoreductase, EC 1.2.1.3
   5-Hydroxyindoleacetaldehyde + H2O + NAD ⇌ 5-Hydroxyindoleacetate + NADH + 2 H+  (cytosol)
   Genes: bxe:Bxe_A0172 or lpf:lpl1304

Subsystem: Tryptophan metabolism